Biosynthesis of unsaturated fatty acids - Pseudomonas sp. SD17-1
KEGG pathway psdd01040
Organism: Pseudomonas sp. SD17-1 (Prokaryotes > Bacteria > other Gammaproteobacteria > Pseudomonas)
The steps and any description are KEGG's general ones. This genome's genes are matched to them by orthology.
Only part of this genome's gene assignments is listed here.
Class: Metabolism > Lipid metabolism

## Reactions
  Palmitoyl-CoA => Hexadecanoic acid. Palmitoyl-CoA + H2O <=> CoA + Hexadecanoic acid (R01274, EC 3.1.2.20). Catalysed by acyl-CoA thioesterase II: tesB (N0B28_22750).
